861.5 (emmamglass/PATHGENN): Streptomycin biosynthesis
Organism: Fusobacterium ulcerans
6 reactions and 22 genes.
The model file names no subsystems; reactions are grouped by the subsystem or pathway that their identifiers have in BiGG, VMH, KEGG or MetaCyc, so a group may be only a fragment of its pathway.
The model names genes by KEGG entries, such as bmj:BMULJ_00800. These are probably homologs, not this organism's own genes.

1. Hexokinase, EC 2.7.1.1, 2.7.1.2
   D-Glucose + ATP <=> D-glucose-6-phosphate + ADP + H+  (cytosol)
   Genes: bmj:BMULJ_00800 or bhp:BHAMNSH16_02180 or dth:DICTH_1572 or ful:C4N20_09075 or vil:CFK37_10350 or pto:PTO1216 or masw:AM586_23275 or pmo:Pmob_0855 or ful:C4N20_07335 or mum:FCL38_14945 or cfu:CFU_1446 or bpw:WESB_1395 or myl:C3E77_01360 or ful:C4N20_05235

2. myo-Inositol:NAD+ 2-oxidoreductase, EC 1.1.1.18
   L-Inositol + NAD <=> 2-Inosose + NADH + H+  (cytosol)
   Genes: ctet:BN906_00537

3. Dttp:Alpha-D-Glucose-1-Phosphate Thymidylyltransferase, EC 2.7.7.24
   Glucose-1-phosphate + TTP <=> PPi + dTDPglucose  (cytosol)
   Genes: ful:C4N20_01315

4. Dtdp-Glucose 4,6-Dehydratase, EC 4.2.1.46
   dTDPglucose => H2O + dTDP-4-oxo-6-deoxy-D-glucose  (cytosol)
   Genes: ful:C4N20_02570 or fnu:FN1299

5. dTDP-4-dehydro-6-deoxy-D-glucose 3,5-epimerase, EC 5.1.3.13
   dTDP-4-oxo-6-deoxy-D-glucose <=> dTDP-4-oxo-L-rhamnose  (cytosol)
   Genes: ful:C4N20_11265 or sti:Sthe_0980 or ful:C4N20_01310

6. Dtdp-4-Dehydrorhamnose Reductase, EC 1.1.1.133
   NADPH + H+ + dTDP-4-oxo-L-rhamnose <=> dTDP-rhamnose + NADP  (cytosol)
   Genes: str:Sterm_2402